2702.107 (emmamglass/bacterialvaginosis_interactions): Nitrogen metabolism
Organism: Gardnerella vaginalis
3 reactions and 5 genes.
The model file names no subsystems; reactions are grouped by the subsystem or pathway that their identifiers have in BiGG, VMH, KEGG or MetaCyc, so a group may be only a fragment of its pathway.
Gene identifiers with a prefix, such as cyp:PCC8801_1785, appear to be sequence matches in KEGG and can belong to other species.

1. reduced ferredoxin:dinitrogen oxidoreductase (ATP-hydrolysing), EC 1.18.6.1
   N2 + 8 Reducedferredoxin + 16 H2O + 16 ATP <-> 8 Oxidizedferredoxin + H2 + 16 ADP + 16 Phosphate + 2 NH3 + 6 H+  (cytosol)
   Genes: cyp:PCC8801_1785

2. ATP:carbamate phosphotransferase, EC 2.7.2.2
   Carbamate + ATP <-> ADP + Carbamoylphosphate  (cytosol)
   Genes: gvh:HMPREF9231_0806 or haxi:HAALTHF_04080n or gvg:HMPREF0421_20757

3. ammonium-hydroxide:NADP+ oxidoreductase, EC 1.7.1.4
   Nitrite + 3 NADH + 4 H+ -> NH4OH + H2O + 3 NAD  (cytosol)
   Genes: mah:MEALZ_2286

Genes: cyp:PCC8801_1785, gvh:HMPREF9231_0806, haxi:HAALTHF_04080n, gvg:HMPREF0421_20757, mah:MEALZ_2286